# Nucleotide metabolism - Ekhidna algicida
KEGG pathway ealg01232
Organism: Ekhidna algicida (Prokaryotes > Bacteria > Bacteroidota > Ekhidna)
The steps and any description are KEGG's general ones. This genome's genes are matched to them by orthology.
Only part of this genome's gene assignments is listed here.
Class: Pathway map

## Reactions
Xanthosine 5'-phosphate => GMP. ATP + Xanthosine 5'-phosphate + Ammonia <=> AMP + Diphosphate + GMP (R01230, EC 6.3.5.2). Catalysed by GMP synthase (glutamine-hydrolysing): guaA (ACL8WY_04570).
Xanthosine 5'-phosphate => GMP. ATP + Xanthosine 5'-phosphate + L-Glutamine + H2O <=> AMP + Diphosphate + GMP + L-Glutamate (R01231, EC 6.3.5.2). Catalysed by GMP synthase (glutamine-hydrolysing): guaA.
